Urea cycle in Clostridium sp Marseille P2538
Subsystem of AGORA2 Clostridium sp Marseille P2538, a genome-scale metabolic model of Clostridium sp Marseille P2538, version 2.01. It holds 6 reactions and 12 genes.

- Acetyl-CoA + L-glutamate => N-acetyl-L-glutamate(2-) + CoA + H+ in the cytosol. N-acetylglutamate synthase (EC 2.3.1.1), encoded by BN6689_RS05800 or (BN6689_RS01255 or BN6689_RS05090 or BN6689_RS15840 or BN6689_RS10725 or BN6689_RS14630).
- N(2)-acetyl-L-ornithine + H2O <=> Acetate + Ornithine in the cytosol. Acetylornithine deacetylase, reversible (EC 3.5.1.14, 3.5.1.16), encoded by BN6689_RS17495 or (BN6689_RS17130 or BN6689_RS10985).
- Carbamoyl phosphate + Ornithine <=> L-citrulline + H+ + phosphate in the cytosol. ornithine carbamoyltransferase (EC 2.1.3.3), encoded by BN6689_RS19660.
- 2-acetamido-5-oxopentanoate + NADP+ + phosphate <=> N-acetyl-L-gamma-glutamyl phosphate(3-) + H+ + NADPH in the cytosol. N-acetyl-g-glutamyl-phosphate reductase (EC 1.2.1.38), encoded by BN6689_RS05790.
- L-arginine + H2O => Ornithine + Urea in the cytosol. Arginase (EC 3.5.3.1), encoded by BN6689_RS03885.
- L-Glutamate 5-semialdehyde => 1-Pyrroline-5-carboxylate + H2O + H+ in the cytosol. L-Glutamate 5-Semialdehyde Dehydratase (Spontaneous), no gene assigned.

Genes: BN6689_RS05800, BN6689_RS01255, BN6689_RS05090, BN6689_RS15840, BN6689_RS10725, BN6689_RS14630, BN6689_RS17495, BN6689_RS17130, BN6689_RS10985, BN6689_RS05790, BN6689_RS03885, BN6689_RS19660